Cardiolipin Biosynthesis CL(18:0/18:1(9Z)/18:2(9Z,12Z)/18:1(9Z)) (SMP0078382, PW079398)

Organism: Bos taurus
Category: Metabolite Pathway / Metabolic
Propagated by homology from SMP0028184

Summary
Cardiolipin (CL) is an important component of the inner mitochondrial membrane where it constitutes about 20% of the total lipid composition. It is essential for the optimal function of numerous enzymes that are involved in mitochondrial energy metabolism. (Wikipedia) Cardiolipin biosynthesis occurs mainly in the mitochondria, but there also exists an alternative synthesis route for CDP-diacylglycerol that takes place in the endoplasmic reticulum. This second route may supplement this pathway. All membrane-localized enzymes are coloured dark green in the image. First, dihydroxyacetone phosphate (or glycerone phosphate) from glycolysis is used by the cytosolic enzyme glycerol-3-phosphate dehydrogenase [NAD(+)] to synthesize sn-glycerol 3-phosphate. Second, the mitochondrial outer membrane enzyme glycerol-3-phosphate acyltransferase esterifies an acyl-group to the sn-1 position of sn-glycerol 3-phosphate to form 1-acyl-sn-glycerol 3-phosphate (lysophosphatidic acid or LPA). Third, the enzyme 1-acyl-sn-glycerol-3-phosphate acyltransferase converts LPA into phosphatidic acid (PA or 1,2-diacyl-sn-glycerol 3-phosphate) by esterifying an acyl-group to the sn-2 position of the glycerol backbone. PA is then transferred to the inner mitochondrial membrane to continue cardiolipin synthesis. Fourth, magnesium-dependent phosphatidate cytidylyltransferase catalyzes the conversion of PA into CDP-diacylglycerol. Fifth, CDP-diacylglycerol--glycerol-3-phosphate 3-phosphatidyltransferase synthesizes phosphatidylglycerophosphate (PGP). Sixth, phosphatidylglycerophosphatase and protein-tyrosine phosphatase dephosphorylates PGP to form phosphatidylglycerol (PG). Last, cardiolipin synthase catalyzes the synthesis of cardiolipin by transferring a phosphatidyl group from a second CDP-diacylglycerol to PG. It requires a divalent metal cation cofactor.

Steps
1. NADH + Dihydroxyacetone phosphate + Hydrogen Ion => NAD + Glycerol 3-phosphate; enzyme: Glycerol-3-phosphate dehydrogenase [NAD(+)], cytoplasmic (GPD1)
2. Stearoyl-CoA + Glycerol 3-phosphate => Coenzyme A + LPA(18:0/0:0); enzyme: Dihydroxyacetone phosphate acyltransferase (GNPAT)
3. LPA(18:0/0:0) + Oleoyl-CoA => Coenzyme A + PA(18:0/18:1(9Z)); enzyme: 1-acyl-sn-glycerol-3-phosphate acyltransferase delta (AGPAT4)
4. Transport: PA(18:0/18:1(9Z)) [Mitochondrial Outer Membrane] => PA(18:0/18:1(9Z)) [Mitochondrial Inner Membrane]
5. Cytidine triphosphate + PA(18:0/18:1(9Z)) => CDP-DG(18:0/18:1(9Z)) + Pyrophosphate; enzyme: Phosphatidate cytidylyltransferase 2 (CDS2); EC 2.7.7.41
6. CDP-DG(18:0/18:1(9Z)) + Glycerol 3-phosphate => Cytidine monophosphate + PGP(18:0/18:1(9Z)); enzyme: CDP-diacylglycerol--glycerol-3-phosphate 3-phosphatidyltransferase, mitochondrial (PGS1); EC 2.7.8.5
7. Water + PGP(18:0/18:1(9Z)) => PG(18:0/18:1(9Z)) + Phosphate; enzyme: Protein tyrosine phosphatase, mitochondrial 1 (PTPMT1)
8. PG(18:0/18:1(9Z)) + CDP-DG(18:2(9Z,12Z)/18:1(9Z)) => Cytidine monophosphate + CL(18:0/18:1(9Z)/18:2(9Z,12Z)/18:1(9Z)); enzyme: CRLS1 protein (CRLS1)

Linked pathways
Glycolysis via Dihydroxyacetone phosphate

Proteins
Glycerol-3-phosphate dehydrogenase [NAD(+)], cytoplasmic (GPD1, Q5EA88); Phosphatidate cytidylyltransferase 2 (CDS2, A0JNC1); Dihydroxyacetone phosphate acyltransferase (GNPAT, A4IF87); CDP-diacylglycerol--glycerol-3-phosphate 3-phosphatidyltransferase, mitochondrial (PGS1, Q2KJ28); CRLS1 protein (CRLS1, A5PJS7); Protein tyrosine phosphatase, mitochondrial 1 (PTPMT1, Q2NKZ7); 1-acyl-sn-glycerol-3-phosphate acyltransferase delta (AGPAT4, Q5E9R2)

Metabolites
CDP-DG(18:0/18:1(9Z)); CDP-DG(18:2(9Z,12Z)/18:1(9Z)); CL(18:0/18:1(9Z)/18:2(9Z,12Z)/18:1(9Z)); Coenzyme A; Cytidine monophosphate; Cytidine triphosphate; Dihydroxyacetone phosphate; Glycerol 3-phosphate; Hydrogen Ion; LPA(18:0/0:0); NAD; NADH; Oleoyl-CoA; PA(18:0/18:1(9Z)); PG(18:0/18:1(9Z)); PGP(18:0/18:1(9Z)); Phosphate; Pyrophosphate; Stearoyl-CoA; Water

References
PMID 22409430, PMID 16305752, PMID 19393038